Nucleotide sugar metabolism in Streptococcus mutans TCI 75
Subsystem of AGORA2 Streptococcus mutans TCI 75, a genome-scale metabolic model of Streptococcus mutans TCI 75, version 2.01. It holds 4 reactions and 8 genes.

- CDP-3,6-dideoxy-D-glucose ⇌ CDP-3,6-dideoxy-D-mannose in the cytosol. CDP-3,6-dideoxy-D-glucose 2-epimerase, encoded by WP_019321964.1 or K5A_RS0106390.
- dTTP + D-Glucose 1-phosphate + H+ → dTDP-glucose(2-) + Diphosphate in the cytosol. Glucose-1-Phosphate Thymidylyltransferase (EC 2.7.7.24), encoded by K5A_RS0106485 or rfbA [WP_002263084.1].
- dTDP-glucose(2-) → dTDP-4-dehydro-6-deoxy-alpha-D-glucose(2-) + H2O in the cytosol. DTDPglucose 4, 6-Dehydratase (EC 4.2.1.46), encoded by K5A_RS0106470 or rfbB [WP_002267186.1].
- ATP + alpha-D-Ribose 5-phosphate ⇌ ADP + H+ + D-Ribose 1,5-bisphosphate in the cytosol. ATP:D-ribose-5-phosphate 1-phosphotransferase, encoded by K5A_RS0104910 or WP_025983482.1.